Aminobenzoate degradation in Chlamydia trachomatis IU824
Subsystem of 1260222.3 (emmamglass/Bacterial_Pathogens_GENRE_Database), a genome-scale metabolic model of Chlamydia trachomatis IU824. It holds 3 reactions and 5 genes.
The model file names no subsystems; reactions are grouped by the subsystem or pathway that their identifiers have in BiGG, VMH, KEGG or MetaCyc, so a group may be only a fragment of its pathway.
Gene identifiers with a prefix, such as mme:Marme_1173, appear to be sequence matches in KEGG and can belong to other species.

- Vanillate + NADH + O2 + H+ => Formaldehyde + Protocatechuate + H2O + NAD in the cytosol. vanillate:oxygen oxidoreductase (demethylating) (EC 1.14.13.82), encoded by mme:Marme_1173.
- Benzamide + H2O => Benzoate + NH3 in the cytosol. Acylamide aminohydrolase (EC 3.5.1.4), encoded by vei:Veis_0353 or lagg:B0E33_10030.
- 4-Hydroxybenzoate + H+ => Phenol + CO2 in the cytosol. 4-Hydroxybenzoate Carboxy-Lyase (Phenol-Forming) (EC 4.1.1.61), encoded by ctr:CT_220 or ctr:CT_085.

Genes: mme:Marme_1173, vei:Veis_0353, lagg:B0E33_10030, ctr:CT_220, ctr:CT_085